One subsystem of iRno_heart (BonnieDougherty/Cardiotoxicity), a genome-scale metabolic model of an organism or community that the file does not name: 57 reactions and 31 genes.

1. RCR10707, EC 2.5.1.21
   PPi + presqualene-PP <=> 2 farnesyl-PP  (cytosol)
   Genes: 29580
   Evidence: PMID 10896663, 11108725, 1527001, 17180682, 7864626, 8509416

2. RCR10710, EC 2.3.3.10
   acetoacetyl-CoA + acetyl-CoA + H2O => CoA + HMG-CoA  (cytosol)
   Genes: 24450 or 29637
   Evidence: PMID 7913309, 11087424, 11108725, 1358203, 7893153

3. RCR12901, EC 1.1.1.34
   2 H+ + HMG-CoA + 2 NADPH => (R)-mevalonate + CoA + 2 NADP+  (cytosol)
   Genes: 25675
   Evidence: PMID 10698924, 11108725, 12454262, 3745272, 3883347

4. RCR12902, EC 2.7.1.36
   (R)-mevalonate + ATP => (R)-5-phosphomevalonate + ADP  (cytosol)
   Genes: 81727
   Evidence: PMID 1377680, 14730012, 11108725, 11111075, 12121718, 17180682, 7904598

5. RCR12903, EC 2.7.4.2
   (R)-5-diphosphomevalonate + ADP <=> (R)-5-phosphomevalonate + ATP  (cytosol)
   Genes: 310645
   Evidence: PMID 16519518, 14729858, 10191291, 11108725, 12121718, 17180682, 8663599, 11229876, 17015489, 18216769, 6833883

6. RCR10711, EC 2.3.1.9
   acetoacetyl-CoA + CoA <=> 2 acetyl-CoA  (compartment p)
   Genes: 308100 or 365096
   Evidence: PMID 10064897, 10806397, 1121274, 11330060, 15733928, 1679347, 16927236, 17236799, 1735445, 1979337, 3194209, 6131897, 6378901, 7911016, 8241273, 11108725

7. RCR12904, EC 2.5.1.21
   H+ + NADPH + presqualene-PP => NADP+ + PPi + squalene  (cytosol)
   Genes: 29580
   Evidence: PMID 10896663, 10449533, 1527001, 7864626, 8509416

8. RCR12905, EC 1.14.13.132
   H+ + NADPH + O2 + squalene => H2O + NADP+ + squalene 2,3-oxide  (cytosol)
   Genes: 29230
   Evidence: PMID 10666321, 10484604, 11108725, 7946524, 8993542

9. RCR12906, EC 5.4.99.7
   squalene 2,3-oxide => lanosterol  (cytosol)
   Genes: 81681
   Evidence: PMID 8593458, 5918048, 10484604, 11108725, 7639730, 7946524, 8993542

10. RCR12907, EC 1.14.13.70
   H+ + lanosterol + NADPH + O2 => 4,4-dimethyl-14alpha-hydroxymethyl-5alpha-cholesta-8,24-dien-3beta-ol + H2O + NADP+  (cytosol)
   Genes: 25427

11. RCR12908, EC 1.14.13.70
   4,4-dimethyl-14alpha-hydroxymethyl-5alpha-cholesta-8,24-dien-3beta-ol + H+ + NADPH + O2 => 4,4-dimethyl-14alpha-formyl-5alpha-cholesta-8,24-dien-3beta-ol + 2 H2O + NADP+  (cytosol)
   Genes: 25427

12. RCR12909, EC 1.14.13.70
   4,4-dimethyl-14alpha-formyl-5alpha-cholesta-8,24-dien-3beta-ol + H+ + NADPH + O2 => 4,4-dimethyl-5alpha-cholesta-8,14,24-trien-3beta-ol + formate + H2O + NADP+  (cytosol)
   Genes: 25427
   Evidence: PMID 11111101

13. RCR12910, EC 1.3.1.70
   4,4-dimethyl-5alpha-cholesta-8,14,24-trien-3beta-ol + H+ + NADPH => 14-demethyllanosterol + NADP+  (cytosol)
   Genes: 293688 or 89789
   Evidence: PMID 16784888, 11969204, 7946524

14. RCR12911, EC 1.14.13.72
   14-demethyllanosterol + H+ + NADPH + O2 => 4alpha-hydroxymethyl-4beta-methyl-5alpha-cholesta-8,24-dien-3beta-ol + H2O + NADP+  (cytosol)
   Genes: 140910 or 691221

15. RCR12912, EC 1.14.13.72
   4alpha-hydroxymethyl-4beta-methyl-5alpha-cholesta-8,24-dien-3beta-ol + H+ + NADPH + O2 => 4alpha-formyl-4beta-methyl-5alpha-cholesta-8,24-dien-3beta-ol + 2 H2O + NADP+  (cytosol)
   Genes: 140910 or 691221

16. RCR12913, EC 1.14.13.72
   4alpha-formyl-4beta-methyl-5alpha-cholesta-8,24-dien-3beta-ol + H+ + NADPH + O2 => 4alpha-carboxy-4beta-methyl-5alpha-cholesta-8,24-dien-3beta-ol + H2O + NADP+  (cytosol)
   Genes: 140910 or 691221

17. RCR10708, EC 1.1.1.170
   4alpha-carboxy-4beta-methyl-5alpha-cholesta-8,24-dien-3beta-ol + NAD+ => 3-keto-4-methylzymosterol + CO2 + H+ + NADH  (cytosol)
   Genes: 309262
   Evidence: PMID 14506130, 10369263, 11969204, 12837764, 7946524

18. RCR12915, EC 1.1.1.270
   3-keto-4-methylzymosterol + 3 H+ + NADP+ <=> 4alpha-methylzymosterol + NADPH  (cytosol)
   Genes: 29540
   Evidence: PMID 11969204, 10544267, 12732193, 12829805

19. RCR12916, EC 1.14.13.72
   4alpha-methylzymosterol + H+ + NADPH + O2 => 4alpha-hydroxymethyl-5alpha-cholesta-8,24-dien-3beta-ol + H2O + NADP+  (cytosol)
   Genes: 140910 or 691221

20. RCR12917, EC 1.14.13.72
   4alpha-hydroxymethyl-5alpha-cholesta-8,24-dien-3beta-ol + H+ + NADPH + O2 => 4alpha-formyl-5alpha-cholesta-8,24-dien-3beta-ol + 2 H2O + NADP+  (cytosol)
   Genes: 140910 or 691221

21. RCR12918, EC 1.14.13.72
   4alpha-formyl-5alpha-cholesta-8,24-dien-3beta-ol + H+ + NADPH + O2 => 4alpha-carboxy-5alpha-cholesta-8,24-dien-3beta-ol + H2O + NADP+  (cytosol)
   Genes: 140910 or 691221

22. RCR12919, EC 1.1.1.170
   4alpha-carboxy-5alpha-cholesta-8,24-dien-3beta-ol + NADP+ => 5alpha-cholesta-8,24-dien-3-one + CO2 + H+ + NADPH  (cytosol)
   Genes: 309262
   Evidence: PMID 14506130

23. RCR12920, EC 1.1.1.270
   5alpha-cholesta-8,24-dien-3-one + H+ + NADPH => NADP+ + zymosterol  (cytosol)
   Genes: 29540
   Evidence: PMID 11969204

24. RCR12921, EC 5.3.3.5
   zymosterol => 5alpha-cholesta-7,24-dien-3beta-ol  (cytosol)
   Genes: 117278
   Evidence: PMID 10391218, 10391219, 12133002, 2422166, 7946524

25. RCR12922, EC 1.14.21.6
   5alpha-cholesta-7,24-dien-3beta-ol + H+ + NADPH + O2 => 7-dehydrodesmosterol + 2 H2O + NADP+  (cytosol)
   Genes: 114100
   Evidence: PMID 12189593, 12812989, 11969204

26. RCR14551, EC 1.3.1.21
   7-dehydrodesmosterol + H+ + NADPH => desmosterol + NADP+  (cytosol)
   Genes: 64191
   Evidence: PMID 9465114, 15670717, 11111101

27. RCR14552, EC 1.3.1.72
   desmosterol + H+ + NADPH => cholesterol + NADP+  (cytosol)
   Genes: 298298
   Evidence: PMID 11519011, 15670717, 7946524, 9465114

28. RCR12923, EC 1.3.1.72
   5alpha-cholesta-7,24-dien-3beta-ol + H+ + NADPH => lathosterol + NADP+  (cytosol)
   Genes: 298298
   Evidence: PMID 7946524

29. RCR10173, EC 1.14.21.6
   H+ + lathosterol + NADH + O2 => 2 H2O + NAD+ + provitamin D3  (cytosol)
   Genes: 114100
   Evidence: PMID 11731337, 7946524

30. RCR12925, EC 1.3.1.21
   H+ + NADPH + provitamin D3 => cholesterol + NADP+  (cytosol)
   Genes: 64191
   Evidence: PMID 15670717, 7946524, 9465114

31. RCR12941, EC 1.14.13.15
   H+ + NADH + O2 + provitamin D3 => 27alpha-hydroxy-7-dehydrocholesterol + H2O + NAD+  (cytosol)
   Genes: 301517
   Evidence: PMID 11254748, 12581873

32. RCR12924, EC 1.14.21.6
   H+ + lathosterol + NADPH + O2 => 2 H2O + NADP+ + provitamin D3  (cytosol)
   Genes: 114100
   Evidence: PMID 11731337, 7946524

33. RCR12942, EC 1.3.1.72
   H+ + NADPH + zymosterol => cholestenol + NADP+  (cytosol)
   Genes: 298298
   Evidence: PMID 12162789, 9291139, 9638657

34. RCR10709, EC 5.3.3.5
   cholestenol => lathosterol  (cytosol)
   Genes: 117278
   Evidence: PMID 11111101, 12133002, 4475632, 5810070

35. RCR12914, EC 1.1.1.170
   4alpha-carboxy-4beta-methyl-5alpha-cholesta-8,24-dien-3beta-ol + NADP+ => 3-keto-4-methylzymosterol + CO2 + H+ + NADPH  (cytosol)
   Genes: 309262
   Evidence: PMID 10369263, 11969204, 12837764, 14506130, 7946524

36. RCR12926, EC 1.3.1.72
   H+ + lanosterol + NADPH => 24,25-dihydrolanosterol + NADP+  (cytosol)
   Genes: 298298

37. RCR12927, EC 1.14.13.70
   24,25-dihydrolanosterol + H+ + NADPH + O2 => 4,4-dimethyl-14alpha-hydroxymethyl-5alpha-cholesta-8-en-3beta-ol + H2O + NADP+  (cytosol)
   Genes: 25427

38. RCR12928, EC 1.14.13.70
   4,4-dimethyl-14alpha-hydroxymethyl-5alpha-cholesta-8-en-3beta-ol + H+ + NADPH + O2 => 4,4-dimethyl-14alpha-formyl-5alpha-cholesta-8-en-3beta-ol + 2 H2O + NADP+  (cytosol)
   Genes: 25427

39. RCR12929, EC 1.14.13.70
   4,4-dimethyl-14alpha-formyl-5alpha-cholesta-8-en-3beta-ol + H+ + NADPH + O2 => 4,4-dimethyl-5alpha-cholesta-8,14-dien-3-beta-ol + formate + H2O + NADP+  (cytosol)
   Genes: 25427

40. RCR12930, EC 1.3.1.70
   4,4-dimethyl-5alpha-cholesta-8,14-dien-3-beta-ol + H+ + NADPH => 4,4-dimethyl-5alpha-cholesta-8-en-3-beta-ol + NADP+  (cytosol)
   Genes: 293688 or 89789
   Evidence: PMID 11111101

41. RCR12931, EC 1.14.13.72
   4,4-dimethyl-5alpha-cholesta-8-en-3-beta-ol + H+ + NADPH + O2 => 4alpha-hydroxymethyl-4beta-methyl-5alpha-cholesta-8-en-3beta-ol + H2O + NADP+  (cytosol)
   Genes: 140910 or 691221

42. RCR12932, EC 1.14.13.72
   4alpha-hydroxymethyl-4beta-methyl-5alpha-cholesta-8-en-3beta-ol + H+ + NADPH + O2 => 4alpha-formyl-4beta-methyl-5alpha-cholesta-8-en-3beta-ol + 2 H2O + NADP+  (cytosol)
   Genes: 140910 or 691221

43. RCR12933, EC 1.14.13.72
   4alpha-formyl-4beta-methyl-5alpha-cholesta-8-en-3beta-ol + H+ + NADPH + O2 => 4alpha-carboxy-4beta-methyl-5alpha-cholesta-8-en-3beta-ol + H2O + NADP+  (cytosol)
   Genes: 140910 or 691221

44. RCR12934, EC 1.1.1.170
   4alpha-carboxy-4beta-methyl-5alpha-cholesta-8-en-3beta-ol + NADP+ => 4alpha-methyl-5alpha-cholesta-8-en-3-one + CO2 + H+ + NADPH  (cytosol)
   Genes: 309262

45. RCR12935, EC 1.1.1.270
   4alpha-methyl-5alpha-cholesta-8-en-3-one + H+ + NADPH => 4alpha-methyl-cholesta-8-enol + NADP+  (cytosol)
   Genes: 29540

46. RCR12936, EC 1.14.13.72
   4alpha-methyl-cholesta-8-enol + H+ + NADPH + O2 => 4alpha-hydroxymethyl-5alpha-cholesta-8-en-3beta-ol + H2O + NADP+  (cytosol)
   Genes: 140910 or 691221

47. RCR12937, EC 1.14.13.72
   4alpha-hydroxymethyl-5alpha-cholesta-8-en-3beta-ol + H+ + NADPH + O2 => 4alpha-formyl-5alpha-cholesta-8-en-3beta-ol + 2 H2O + NADP+  (cytosol)
   Genes: 140910 or 691221

48. RCR12938, EC 1.14.13.72
   4alpha-formyl-5alpha-cholesta-8-en-3beta-ol + H+ + NADPH + O2 => 4alpha-carboxy-5alpha-cholesta-8-en-3beta-ol + H2O + NADP+  (cytosol)
   Genes: 140910 or 691221

49. RCR12939, EC 1.1.1.170
   4alpha-carboxy-5alpha-cholesta-8-en-3beta-ol + NADP+ => 5alpha-cholesta-8-en-3-one + CO2 + H+ + NADPH  (cytosol)
   Genes: 309262

50. RCR12940, EC 1.1.1.270
   5alpha-cholesta-8-en-3-one + H+ + NADPH => cholestenol + NADP+  (cytosol)
   Genes: 29540

51. RCR12943, EC 4.1.3.4
   HMG-CoA => acetoacetate + acetyl-CoA  (mitochondrion)
   Genes: 367112 or 79238
   Evidence: PMID 8440722, 164460, 11129331

52. RCR10253, EC 6.2.1.16
   acetoacetate + ATP + CoA => acetoacetyl-CoA + AMP + PPi  (mitochondrion)
   Genes: 65984
   Evidence: PMID 4073493

53. RCR12944, EC 1.1.1.34
   2 H+ + HMG-CoA + 2 NADPH => (R)-mevalonate + CoA + 2 NADP+  (compartment p)
   Genes: 25675
   Evidence: PMID 10698924, 11108725, 12454262, 3745272, 3883347

54. RCR14553, EC 4.1.1.33
   (R)-5-diphosphomevalonate + ATP => ADP + CO2 + isopentenyl-pPP + Pi  (cytosol)
   Genes: 81726
   Evidence: PMID 8626466, 11108725, 12121718, 12520181, 12736493, 12913254, 14972328, 15467276, 17180682, 9375384, 11229876, 17015489, 18216769, 6833883

55. RCR14550, EC 5.3.3.2
   isopentenyl-pPP => dimethylallyl-PP  (cytosol)
   Genes: 89784 or 689872 or 102550988
   Evidence: PMID 8806705, 11108725, 12121718, 17180682, 11229876, 17015489, 18216769, 6833883

56. RCR14554, EC 2.5.1.1, 2.5.1.10, 2.5.1.29
   dimethylallyl-PP + isopentenyl-pPP => geranyl-PP + PPi  (cytosol)
   Genes: 291211 or 83791
   Evidence: PMID 10026212, 9741684, 16684881, 11108725, 12121718, 17180682, 7295734, 8119922, 8188698, 17477828, 17477829

57. RCR14555, EC 2.5.1.1, 2.5.1.10, 2.5.1.29
   geranyl-PP + isopentenyl-pPP => farnesyl-PP + PPi  (cytosol)
   Genes: 291211 or 83791
   Evidence: PMID 10026212, 9741684, 16684881, 11108725, 12121718, 17180682, 7295734, 8119922, 8188698, 17477828, 17477829

Subsystem: Cholesterol metabolism